A KEGG organism pathway
Organism: Staphylococcus aureus subsp. aureus 6850 (MSSA) (Prokaryotes > Bacteria > Bacilli > Staphylococcus)
Genes are placed on KEGG's reference pathway by orthology. The organism may not use every step.

[Reactions]
- Nicotinate D-ribonucleotide <=> Deamino-NAD+. ATP + Nicotinate D-ribonucleotide <=> Diphosphate + Deamino-NAD+ (R03005, EC 2.7.7.18). Catalysed by nicotinate-nucleotide adenylyltransferase: nadD (RSAU_001458).
- Deamino-NAD+ => NAD+. ATP + Deamino-NAD+ + Ammonia <=> AMP + Diphosphate + NAD+ (R00189, EC 6.3.1.5). Catalysed by NAD+ synthase: nadE (RSAU_001799).
- Nicotinate D-ribonucleotide <=> Nicotinate. Nicotinate D-ribonucleotide + Diphosphate + ADP + Orthophosphate <=> Nicotinate + 5-Phospho-alpha-D-ribose 1-diphosphate + ATP + H2O + H+ (R01724, EC 6.3.4.21). Catalysed by nicotinate phosphoribosyltransferase: RSAU_001800.
- Nicotinate D-ribonucleoside <=> Nicotinate. Nicotinate D-ribonucleoside + Orthophosphate <=> Nicotinate + alpha-D-Ribose 1-phosphate + H+ (R02295, EC 2.4.2.1). Catalysed by purine-nucleoside phosphorylase: deoD1 (RSAU_000090), deoD2 (RSAU_001976).
- Nicotinamide D-ribonucleotide <=> NAD+. ATP + Nicotinamide D-ribonucleotide <=> Diphosphate + NAD+ (R00137, EC 2.7.7.18). Catalysed by nicotinate-nucleotide adenylyltransferase: nadD.
- NAD+ => NADP+. ATP + NAD+ <=> ADP + NADP+ (R00104, EC 2.7.1.23). Catalysed by NAD+ kinase: RSAU_000885.
- NAD+ => Nicotinamide. NAD+ + Histone N6-acetyl-L-lysine + H2O <=> Nicotinamide + Histone-L-lysine + O-Acetyl-ADP-ribose + H+ (R10633, EC 2.3.1.286). Catalysed by NAD-dependent protein deacetylase/lipoamidase: npdA (RSAU_002041).
- NAD+ => Nicotinamide. NAD+ + Protein N6-acetyl-L-lysine + H2O <=> Nicotinamide + Protein lysine + O-Acetyl-ADP-ribose + H+ (R10634, EC 2.3.1.286). Catalysed by NAD-dependent protein deacetylase/lipoamidase: npdA.
- Nicotinamide-beta-riboside <=> Nicotinamide. Nicotinamide-beta-riboside + Orthophosphate <=> Nicotinamide + alpha-D-Ribose 1-phosphate (R02294, EC 2.4.2.1). Catalysed by purine-nucleoside phosphorylase: deoD1, deoD2.

The pathway described above: Nicotinate and nicotinamide metabolism - Staphylococcus aureus subsp. aureus 6850 (MSSA)
KEGG pathway saue00760
Class: Metabolism > Metabolism of cofactors and vitamins
